PEPTIDOGLYCANSYN-PWY2 in an organism or community that the file does not name
Subsystem of SRR22360817_bin.27 (ParkinsonLab/Chicken_microbiome), a genome-scale metabolic model of an organism or community that the file does not name. It holds 9 reactions and 7 genes.

- Phosphoenolpyruvate + UDP-N-acetylglucosamine → Phosphate + UDP-N-acetylglucosamine enolpyruvate in the cytosol. Phosphoenolpyruvate:UDP-N-acetyl-D-glucosamine 1-carboxyvinyl-transferase (EC 2.5.1.7), encoded by k141_31504_3117_1885 or k141_88005_1_1179. KEGG R00660; MetaNetX MNXR105032.
- ATP + D-Glutamate + UDP-N-acetylmuramoyl-L-alanine → Phosphate + H+ + ADP + UDP-N-acetylmuramoyl-L-alanyl-D-glutamate in the cytosol. UDP-N-acetylmuramoyl-L-alanine:D-glutamate ligase(ADP-forming) (EC 6.3.2.9), encoded by k141_74063_310_1665. KEGG R02783; MetaNetX MNXR105038.
- ATP + meso-2,6-Diaminopimelate + UDP-N-acetylmuramoyl-L-alanyl-D-glutamate → Phosphate + H+ + ADP + UDP-N-acetylmuramoyl-L-alanyl-D-gamma-glutamyl-meso-2-6-diaminopimelate in the cytosol. UDP-N-acetylmuramoyl-L-alanyl-D-glutamate:(L)-meso-2,6-diaminoheptanedioate gamma-ligase (ADP-forming) (EC 6.3.2.13), encoded by k141_144222_909_2345. KEGG R02788; MetaNetX MNXR107722.
- ATP + UDP-N-acetylmuramoyl-L-alanyl-D-gamma-glutamyl-meso-2-6-diaminopimelate + Ala-Ala → Phosphate + H+ + ADP + UDP-N-acetylmuramoyl-L-alanyl-D-glutamyl-6-carboxy-L-lysyl-D-alanyl- D-alanine in the cytosol. UDP-N-acetylmuramoyl-L-alanyl-D-glutamyl-meso-2,6-diaminoheptanedioate:D-alanyl-D-alanine ligase(ADP-forming) (EC 6.3.2.10), encoded by k141_144222_2550_3803. KEGG R04617; MetaNetX MNXR109004.
- UDP-N-acetylmuramoyl-L-alanyl-D-glutamyl-6-carboxy-L-lysyl-D-alanyl- D-alanine + Undecaprenylphosphate ⇌ UMP + Undecaprenyl-diphospho-N-acetylmuramoyl-L-alanyl-D-glutamyl-meso-2-6-diaminopimeloyl-D-alanyl-D-alanine in the cytosol. UDP-N-acetylmuramoyl-L-alanyl-gamma-D-glutamyl-meso-2,6-diaminopimeloyl-D-alanyl-D-alanine:undecaprenyl-phosphate phospho-N-acetylmuramoyl-pentapeptide-transferase (EC 2.7.8.13), encoded by k141_31504_6840_5854.
- Undecaprenylphosphate + UDPMurAc(oyl-L-Ala-D-gamma-Glu-L-Lys-D-Ala-D-Ala) ⇌ UMP + MurAc(oyl-L-Ala-D-gamma-Glu-L-Lys-D-Ala-D-Ala)-diphospho- undecaprenol in the cytosol. UDPMurAc(oyl-L-Ala-D-gamma-Glu-L-Lys-D-Ala-D-Ala):undecaprenyl-phosphate phospho-N-acetylmuramoyl-pentapeptide-transferase (EC 2.7.8.13), encoded by k141_31504_6840_5854.
- UDP-N-acetylglucosamine + MurAc(oyl-L-Ala-D-gamma-Glu-L-Lys-D-Ala-D-Ala)-diphospho- undecaprenol ⇌ UDP + Undecaprenyl-diphospho-N-acetylmuramoyl-(N-acetylglucosamine)-L-alanyl-gamma-D-glutamyl-L-lysyl-D-alanyl-D-alanine in the cytosol. UDP-N-acetyl-D-glucosamine:N-acetyl-alpha-D-muramyl(oyl-L-Ala-gamma-D-Glu-L-Lys-D-Ala-D-Ala)-diphosphoundecaprenol 4-beta-N-acetylglucosaminlytransferase (EC 2.4.1.227), encoded by k141_31504_4381_3284. KEGG R05662, R06173; MetaNetX MNXR105036.
- UDP-N-acetylglucosamine + Undecaprenyl-diphospho-N-acetylmuramoyl-L-alanyl-D-glutamyl-meso-2-6-diaminopimeloyl-D-alanyl-D-alanine ⇌ UDP + Undecaprenyl-diphospho-N-acetylmuramoyl--N-acetylglucosamine-L-ala-D-glu-meso-2-6-diaminopimeloyl-D-ala-D-ala in the cytosol. UDP-N-acetyl-D-glucosamine:undecaprenyl-diphospho-N-acetylmuramoyl-L-alanyl-gamma-D-glutamyl-meso-2,6-diaminopimeloyl-D-alanyl-D-alanine 4-beta-N-acetylglucosaminlytransferase (EC 2.4.1.227), encoded by k141_31504_4381_3284.
- ATP + Ala-Ala + UDP-N-acetylmuramoyl-L-alanyl-D-glutamyl-L-lysine → Phosphate + H+ + ADP + UDP-N-acetylmuramoyl-L-alanyl-D-glutamyl-L-lysyl-D-alanyl-D-alanine in the cytosol. UDP-N-acetylmuramoyl-L-alanyl-D-glutamyl-L-lysine:alanyl-D-alanine ligase (ADP-forming) (EC 6.3.2.10), encoded by k141_144222_2550_3803.